Plant polysaccharide degradation in Bacteroides thetaiotaomicron
Subsystem of Bacteroides thetaiotaomicron VPI-5482 (cgj-tang/MAMBO_MCMC_run), a genome-scale metabolic model of Bacteroides thetaiotaomicron. It holds 17 reactions and 9 genes.
The model file names no subsystems; reactions are grouped by the subsystem or pathway that their identifiers have in BiGG, VMH, KEGG or MetaCyc, so a group may be only a fragment of its pathway.

1. arabinotriose arabinosidase (ARABASE3e), EC 3.2.1.55
   Arabinotriose + 2 H2O => 3 L-arabinose  (extracellular)
   Genes: 6666666.58896.peg.368 or 6666666.58896.peg.3902 or 6666666.58896.peg.389 or 6666666.58896.peg.3308

2. Arabinan degradation, extracellular (ARABINANASEe), EC 3.2.1.55
   Arabinan, polymer of 1,5-a-L-linked arabinofuranose units substituted by 1,3 or 1,2 linked branches, MW ~ 15000 Da (REF: www.meg... <Preview truncated at 128 characters> + 100 H2O => 97 L-arabinose + D-Galactose + 2 D-Galacturonate + L-Rhamnose  (extracellular)

3. Arabinogalactan degradation by beta-galactosidase, endo-arabinofuranosidase and beta-glucuronidase, extracellular/periplasmatic (ARABINOGALASEe), EC 3.2.1.23, 3.2.1.99, 3.2.1.31
   Larch arabinogalactan, gal/ara 6:1, small amount of glcur, MW ~ 116000 + 659 H2O => 92 L-arabinose + 552 D-Galactose + 15 D-glucuronate + 15 H+  (extracellular)

4. alpha-dextrin endo-1,6-alpha-glucosidase/ pullulanase (DEXTRAN40e), EC 3.2.1.41
   Dextran 40, 1,6-alpha-D-Glucan + 40 H2O => 40 Maltose  (extracellular)

5. Intracellular endofructanase (FRUASE1)
   H2O + Levanbiose => 2 D-Fructose  (cytosol)

6. Inulin degradation by beta-2->1-fructanase (INULINASE)
   29 H2O + Chicory inulin, 30 monosaccharide units (29 fru, 1 glc) on average => 29 D-Fructose + D-glucose  (cytosol)

7. Beta-2-1 fructan degradation, extracellular (KESTOASEe), EC 3.2.1.65
   2 H2O + Kestose (2 fru, 1 glc inulin-type fructo-oligosaccharide) => 2 D-Fructose + D-glucose  (extracellular)

8. Beta-2-1 fructan degradation, extracellular (KESTOPTASEe), EC 3.2.1.65
   4 H2O + Kestopentaose (4 fru, 1 glc inulin-type fructo-oligosaccharide) => 4 D-Fructose + D-glucose  (extracellular)

9. Beta-2-1 fructan degradation, extracellular (KESTOTTRASEe), EC 3.2.1.65
   3 H2O + Kestotetraose (3 fru, 1 glc inulin-type fructo-oligosaccharide) => 3 D-Fructose + D-glucose  (extracellular)

10. Extracellular levanase (LEVANASE_1e), EC 3.2.1.65
   249 H2O + Levan, 1000 fructose units => 250 Levantetraose  (extracellular)

11. Extracellular levanase (LEVANASE_2e), EC 3.2.1.65
   H2O + Levantetraose => D-Fructose + Levantriose  (extracellular)

12. Extracellular levanase (LEVANASE_3e), EC 3.2.1.65
   H2O + Levantriose => D-Fructose + Levanbiose  (extracellular)

13. Extracellular levanase (LEVANASE_4e), EC 3.2.1.65
   H2O + Levanbiose => 2 D-Fructose  (extracellular)

14. Alpha-mannan degradation, extracellular (MANNANASEe), EC 3.2.1.77
   139 H2O + Alpha-mannan, yeast, has a MW of about 25000 (PMID: 5461381), equals ~ 140 mannose units. ID according to iMM904 => 140 D-Mannose  (extracellular)

15. Pectin degradation by extracellular endopolygalacturonase and pectinesterase, gut microbiota specific (PECTIN_DEGe), EC 3.2.1.15
   390 H2O + H+ + pectins => 390 D-Galacturonate + 195 methanol  (extracellular)

16. Rhamnogalacturonan II degradation, extracellular (RHAMNOGALURASEe_II), EC 3.2.1.40
   52 H2O + Wine rhamnogalacturonan II, MW ~ 5-10 kDa, 37% galur, 16% rmn, 3% fuc-L, 11% arab-L, 6% gal, 5% glcur, 4% 2omfuc, 3% 2omxyl, 6% ... <Preview truncated at 128 characters> => 2 2-o-methylfucose (rare sugar in rhamnogalacturonan II) + 2 2-O-methylxylose (rare sugar in rhamnogalacturonan II) + 2 3-deoxy-d-lyxo-heptulosaric acid (rare sugar in rhamnogalacturonan II) + Aceric acid (3-C-carboxy-5-deoxy-l-xylose) (rare sugar in rhamnogalacturonan II) + 3 D-Apiose (rare sugar in rhamnogalacturonan II) + 6 L-arabinose + 2 L-fucose + 3 D-Galactose + 19 D-Galacturonate + 3 D-glucuronate + 2 3-Deoxy-D-manno-2-octulosonate + 8 L-Rhamnose  (extracellular)

17. a-galactosidase (stachyose) (STYSGH), EC 3.2.1.22
   H2O + Stachyose <=> D-Galactose + Raffinose  (cytosol)
   Genes: 6666666.58896.peg.3346 or 6666666.58896.peg.3276 or 6666666.58896.peg.3645 or 6666666.58896.peg.3348 or 6666666.58896.peg.3046

Genes: 6666666.58896.peg.368, 6666666.58896.peg.3902, 6666666.58896.peg.389, 6666666.58896.peg.3308, 6666666.58896.peg.3346, 6666666.58896.peg.3276, 6666666.58896.peg.3645, 6666666.58896.peg.3348, 6666666.58896.peg.3046